1100700.0 (lanl/friendlyNets): Methane metabolism
Organism: Limnohabitans sp. 2KL-3
7 reactions and 7 genes.
The model file names no subsystems; reactions are grouped by the subsystem or pathway that their identifiers have in BiGG, VMH, KEGG or MetaCyc, so a group may be only a fragment of its pathway.

1. D-Fructose-1,6-bisphosphate 1-phosphohydrolase (rxn00549_c0), EC 3.1.3.11
   D-fructose-1,6-bisphosphate + H2O -> D-fructose-6-phosphate + Phosphate  (cytosol)
   Genes: WP_089952923.1 or WP_089963069.1

2. D-fructose-1,6-bisphosphate D-glyceraldehyde-3-phosphate-lyase (glycerone-phosphate-forming) (rxn00786_c0), EC 4.1.2.13
   D-fructose-1,6-bisphosphate <-> Glycerone-phosphate + Glyceraldehyde3-phosphate  (cytosol)
   Genes: WP_089952917.1 or WP_089962549.1

3. Hydrogen:Coenzyme F420 oxidoreductase (rxn06299_c0), EC 1.12.98.1
   Coenzyme F420 + H2 -> Reduced coenzyme F420  (cytosol)
   Genes: WP_089956776.1

4. methanol:NAD+ oxidoreductase (rxn00430_c0), EC 1.1.1.244
   Methanol + NAD -> NADH + Formaldehyde + H+  (cytosol)

5. S-(hydroxymethyl)glutathione synthase (rxn04791_c0), EC 4.4.1.22
   GSH + Formaldehyde <-> S-(Hydroxymethyl)glutathione  (cytosol)

6. S-(hydroxymethyl)glutathione dehydrogenase (rxn04792_c0), EC 1.-.-.-, 1.1.1.284
   S-(Hydroxymethyl)glutathione + NAD <-> S-Formylglutathione + NADH + H+  (cytosol)
   Genes: WP_089961232.1

7. S-Formylglutathione hydrolase (rxn00377_c0), EC 3.1.2.12
   H2O + S-Formylglutathione <-> GSH + Formate + H+  (cytosol)
   Genes: WP_089961229.1